Two-component system - Rhodococcus sp. PAMC28705
KEGG pathway rhpm02020
Organism: Rhodococcus sp. PAMC28705 (Prokaryotes > Bacteria > Actinomycetota > Rhodococcus)
Genes are placed on KEGG's reference pathway by orthology. The organism may not use every step.
Only part of this genome's gene assignments is listed here.
Class: Environmental Information Processing > Signal transduction

## Genes
* E5769_05845: acetyl-CoA C-acetyltransferase [K00626; EC 2.3.1.9]
* E5769_18235: acetyl-CoA C-acetyltransferase [K00626; EC 2.3.1.9]
* glsA (E5769_12850): glutaminase [K01425; EC 3.5.1.2]
* glnA (E5769_16140): glutamine synthetase [K01915; EC 6.3.1.2]
* glnA (E5769_16170): glutamine synthetase [K01915; EC 6.3.1.2]
* dnaA (E5769_03765): chromosomal replication initiator protein [K02313]
